A KEGG organism pathway
Organism: Shewanella psychrophila (Prokaryotes > Bacteria > other Gammaproteobacteria > Shewanella) (part 3 of 8)
Projected from a reference pathway through KEGG orthologs, so not all of it need apply to this organism.

Reaction sequence 21
5) (2S,3R)-3-Hydroxybutane-1,2,3-tricarboxylate <=> Succinate. (2S,3R)-3-Hydroxybutane-1,2,3-tricarboxylate <=> Pyruvate + Succinate (R00409, EC 4.1.3.30). Catalysed by isocitrate/methylisocitrate lyase: Sps_00765; methylisocitrate lyase: Sps_02029.
6) Succinate <=> Fumarate. Reaction R02164 (Sps_03074, Sps_01630, Sps_01629, Sps_01632, Sps_01631, Sps_03073, Sps_03075, Sps_03076), as in step 8 of reaction sequence 3.
7) Fumarate <=> (S)-Malate. Reaction R01082 (Sps_00759, Sps_05224), as in step 9 of reaction sequence 3.
8) (S)-Malate <=> Oxaloacetate. Reaction R00342 (Sps_02697), as in step 10 of reaction sequence 3.

Reaction sequence 22
1) Phosphoenolpyruvate + D-Erythrose 4-phosphate <=> 2-Dehydro-3-deoxy-D-arabino-heptonate 7-phosphate. Phosphoenolpyruvate + D-Erythrose 4-phosphate + H2O <=> 2-Dehydro-3-deoxy-D-arabino-heptonate 7-phosphate + Orthophosphate (R01826, EC 2.5.1.54). Catalysed by 3-deoxy-7-phosphoheptulonate synthase: Sps_00532, Sps_02420, Sps_04580.
2) 2-Dehydro-3-deoxy-D-arabino-heptonate 7-phosphate <=> 3-Dehydroquinate. 2-Dehydro-3-deoxy-D-arabino-heptonate 7-phosphate <=> 3-Dehydroquinate + Orthophosphate (R03083, EC 4.2.3.4). Catalysed by 3-dehydroquinate synthase: Sps_05410.
3) 3-Dehydroquinate <=> 3-Dehydroshikimate. 3-Dehydroquinate <=> 3-Dehydroshikimate + H2O (R03084, EC 4.2.1.10). Catalysed by 3-dehydroquinate dehydratase II: Sps_03031.
4) 3-Dehydroshikimate <=> Shikimate. Shikimate + NADP+ <=> 3-Dehydroshikimate + NADPH + H+ (R02413, EC 1.1.1.25). Catalysed by shikimate dehydrogenase: Sps_00077.
5) Shikimate <=> Shikimate 3-phosphate. ATP + Shikimate <=> ADP + Shikimate 3-phosphate (R02412, EC 2.7.1.71). Catalysed by shikimate kinase: Sps_05411.
6) Shikimate 3-phosphate <=> 5-O-(1-Carboxyvinyl)-3-phosphoshikimate. Phosphoenolpyruvate + Shikimate 3-phosphate <=> Orthophosphate + 5-O-(1-Carboxyvinyl)-3-phosphoshikimate (R03460, EC 2.5.1.19). Catalysed by 3-phosphoshikimate 1-carboxyvinyltransferase: Sps_00815.
7) 5-O-(1-Carboxyvinyl)-3-phosphoshikimate <=> Chorismate. 5-O-(1-Carboxyvinyl)-3-phosphoshikimate <=> Chorismate + Orthophosphate (R01714, EC 4.2.3.5). Catalysed by chorismate synthase: Sps_01783.

Reaction sequence 23
1) L-Glutamine <=> Carbamoyl phosphate. 2 ATP + L-Glutamine + HCO3- + H2O <=> 2 ADP + Orthophosphate + L-Glutamate + Carbamoyl phosphate (R00575, EC 6.3.5.5). Catalysed by carbamoyl-phosphate synthase large subunit: Sps_04265; carbamoyl-phosphate synthase small subunit: Sps_04266.
2) Carbamoyl phosphate <=> N-Carbamoyl-L-aspartate. Carbamoyl phosphate + L-Aspartate <=> Orthophosphate + N-Carbamoyl-L-aspartate (R01397, EC 2.1.3.2). Catalysed by aspartate carbamoyltransferase catalytic subunit: Sps_03878; aspartate carbamoyltransferase regulatory subunit: Sps_03877.
3) N-Carbamoyl-L-aspartate <=> (S)-Dihydroorotate. (S)-Dihydroorotate + H2O <=> N-Carbamoyl-L-aspartate (R01993, EC 3.5.2.3). Catalysed by dihydroorotase: Sps_04532.
4) (S)-Dihydroorotate <=> Orotate. (S)-Dihydroorotate + Fumarate <=> Orotate + Succinate (R01867, EC 1.3.98.1). Catalysed by dihydroorotate dehydrogenase (fumarate): Sps_04212. Alternatively: (S)-Dihydroorotate + Quinone <=> Orotate + Hydroquinone (R01868, EC 1.3.5.2). Catalysed by dihydroorotate dehydrogenase: Sps_00597.
5) Orotate + 5-Phospho-alpha-D-ribose 1-diphosphate <=> Orotidine 5'-phosphate. Orotidine 5'-phosphate + Diphosphate <=> Orotate + 5-Phospho-alpha-D-ribose 1-diphosphate (R01870, EC 2.4.2.10). Catalysed by orotate phosphoribosyltransferase: Sps_03307.
6) Orotidine 5'-phosphate <=> UMP. Orotidine 5'-phosphate <=> UMP + CO2 (R00965, EC 4.1.1.23). Catalysed by orotidine-5'-phosphate decarboxylase: Sps_00821.

Reaction sequence 24
1) D-Erythrose 4-phosphate <=> 4-Phospho-D-erythronate. D-Erythrose 4-phosphate + NAD+ + H2O <=> 4-Phospho-D-erythronate + NADH + H+ (R01825, EC 1.2.1.72). Catalysed by D-erythrose 4-phosphate dehydrogenase: Sps_02640.
2) 4-Phospho-D-erythronate <=> 2-Oxo-3-hydroxy-4-phosphobutanoate. 4-Phospho-D-erythronate + NAD+ <=> 2-Oxo-3-hydroxy-4-phosphobutanoate + NADH + H+ (R04210, EC 1.1.1.290). Catalysed by erythronate-4-phosphate dehydrogenase: Sps_01759.
3) 2-Oxo-3-hydroxy-4-phosphobutanoate <=> O-Phospho-4-hydroxy-L-threonine. O-Phospho-4-hydroxy-L-threonine + 2-Oxoglutarate <=> 2-Oxo-3-hydroxy-4-phosphobutanoate + L-Glutamate (R05085, EC 2.6.1.52). Catalysed by phosphoserine aminotransferase: Sps_00813.
4) O-Phospho-4-hydroxy-L-threonine <=> 2-Amino-3-oxo-4-phosphonooxybutyrate. O-Phospho-4-hydroxy-L-threonine + NAD+ <=> 2-Amino-3-oxo-4-phosphonooxybutyrate + NADH + H+ (R05681, EC 1.1.1.262). Catalysed by 4-hydroxythreonine-4-phosphate dehydrogenase: Sps_04643.
5) 2-Amino-3-oxo-4-phosphonooxybutyrate <=> 3-Amino-2-oxopropyl phosphate. 2-Amino-3-oxo-4-phosphonooxybutyrate <=> 3-Amino-2-oxopropyl phosphate + CO2 (R07406, EC 1.1.1.262). Catalysed by 4-hydroxythreonine-4-phosphate dehydrogenase: Sps_04643.
6) 3-Amino-2-oxopropyl phosphate <=> Pyridoxine phosphate. 3-Amino-2-oxopropyl phosphate + 1-Deoxy-D-xylulose 5-phosphate <=> Pyridoxine phosphate + Orthophosphate + 2 H2O (R05838, EC 2.6.99.2). Catalysed by pyridoxine 5-phosphate synthase: Sps_02432.
7) Pyridoxine phosphate <=> Pyridoxal phosphate. Pyridoxine phosphate + Oxygen <=> Hydrogen peroxide + Pyridoxal phosphate (R00278, EC 1.4.3.5). Catalysed by pyridoxamine 5'-phosphate oxidase: Sps_01342.

Reaction sequence 25
1) D-Fructose 6-phosphate <=> D-Glucosamine 6-phosphate. L-Glutamine + D-Fructose 6-phosphate <=> L-Glutamate + D-Glucosamine 6-phosphate (R00768, EC 2.6.1.16). Catalysed by glutamine---fructose-6-phosphate transaminase (isomerizing): Sps_05653.
2) D-Glucosamine 6-phosphate <=> alpha-D-Glucosamine 1-phosphate. alpha-D-Glucosamine 1-phosphate <=> D-Glucosamine 6-phosphate (R02060, EC 5.4.2.10). Catalysed by phosphoglucosamine mutase: Sps_04254.
3) alpha-D-Glucosamine 1-phosphate <=> N-Acetyl-alpha-D-glucosamine 1-phosphate. Acetyl-CoA + alpha-D-Glucosamine 1-phosphate <=> CoA + N-Acetyl-alpha-D-glucosamine 1-phosphate (R05332, EC 2.3.1.157). Catalysed by bifunctional UDP-N-acetylglucosamine pyrophosphorylase / glucosamine-1-phosphate N-acetyltransferase: Sps_05656.
4) N-Acetyl-alpha-D-glucosamine 1-phosphate <=> UDP-N-acetyl-alpha-D-glucosamine. UTP + N-Acetyl-alpha-D-glucosamine 1-phosphate <=> Diphosphate + UDP-N-acetyl-alpha-D-glucosamine (R00416, EC 2.7.7.23). Catalysed by bifunctional UDP-N-acetylglucosamine pyrophosphorylase / glucosamine-1-phosphate N-acetyltransferase: Sps_05656.
5) UDP-N-acetyl-alpha-D-glucosamine <=> UDP-N-acetyl-3-(1-carboxyvinyl)-D-glucosamine. Phosphoenolpyruvate + UDP-N-acetyl-alpha-D-glucosamine <=> UDP-N-acetyl-3-(1-carboxyvinyl)-D-glucosamine + Orthophosphate (R00660, EC 2.5.1.7). Catalysed by UDP-N-acetylglucosamine 1-carboxyvinyltransferase: Sps_05195.
6) UDP-N-acetyl-3-(1-carboxyvinyl)-D-glucosamine <=> UDP-N-acetylmuramate. UDP-N-acetylmuramate + NAD+ <=> UDP-N-acetyl-3-(1-carboxyvinyl)-D-glucosamine + NADH + H+ (R03191, EC 1.3.1.98). Catalysed by UDP-N-acetylmuramate dehydrogenase: Sps_00344. Alternatively: UDP-N-acetylmuramate + NADP+ <=> UDP-N-acetyl-3-(1-carboxyvinyl)-D-glucosamine + NADPH + H+ (R03192, EC 1.3.1.98). Catalysed by UDP-N-acetylmuramate dehydrogenase: Sps_00344.

Reaction sequence 26
1) Chorismate <=> Anthranilate. Chorismate + Ammonia <=> Anthranilate + Pyruvate + H2O (R00985, EC 4.1.3.27). Catalysed by anthranilate synthase component I: Sps_01691; anthranilate synthase component II: Sps_01692. Alternatively: Chorismate + L-Glutamine <=> Anthranilate + Pyruvate + L-Glutamate (R00986, EC 4.1.3.27). Catalysed by anthranilate synthase component I: Sps_01691; anthranilate synthase component II: Sps_01692.
2) Anthranilate <=> N-(5-Phospho-D-ribosyl)anthranilate. N-(5-Phospho-D-ribosyl)anthranilate + Diphosphate <=> Anthranilate + 5-Phospho-alpha-D-ribose 1-diphosphate (R01073, EC 2.4.2.18). Catalysed by anthranilate phosphoribosyltransferase: Sps_01693.
3) N-(5-Phospho-D-ribosyl)anthranilate <=> 1-(2-Carboxyphenylamino)-1-deoxy-D-ribulose 5-phosphate (R03509, EC 5.3.1.24). Catalysed by indole-3-glycerol phosphate synthase / phosphoribosylanthranilate isomerase: Sps_01694.
4) 1-(2-Carboxyphenylamino)-1-deoxy-D-ribulose 5-phosphate <=> Indoleglycerol phosphate. 1-(2-Carboxyphenylamino)-1-deoxy-D-ribulose 5-phosphate <=> Indoleglycerol phosphate + CO2 + H2O (R03508, EC 4.1.1.48). Catalysed by indole-3-glycerol phosphate synthase / phosphoribosylanthranilate isomerase: Sps_01694.
5) Indoleglycerol phosphate <=> L-Tryptophan. L-Serine + Indoleglycerol phosphate <=> L-Tryptophan + D-Glyceraldehyde 3-phosphate + H2O (R02722, EC 4.2.1.20). Catalysed by tryptophan synthase alpha chain: Sps_01696; tryptophan synthase beta chain: Sps_01695.

Reaction sequence 27
1) Acetyl-CoA + Oxaloacetate <=> Citrate. Reaction R00351 (Sps_01633, Sps_02028), as in step 1 of reaction sequence 3.
2) Citrate <=> cis-Aconitate. Reaction R01325 (Sps_05371), as in step 2 of reaction sequence 3.
3) cis-Aconitate <=> Isocitrate. Reaction R01900 (Sps_05371), as in step 2 of reaction sequence 3.
4) Isocitrate <=> Glyoxylate. Isocitrate <=> Succinate + Glyoxylate (R00479, EC 4.1.3.1). Catalysed by isocitrate/methylisocitrate lyase: Sps_00765.
5) Acetyl-CoA + Glyoxylate <=> (S)-Malate. (S)-Malate + CoA <=> Acetyl-CoA + H2O + Glyoxylate (R00472, EC 2.3.3.9). Catalysed by malate synthase: Sps_00767, Sps_03850, Sps_03945.
6) (S)-Malate <=> Oxaloacetate. Reaction R00342 (Sps_02697), as in step 10 of reaction sequence 3.

Reaction sequence 28
1) L-Aspartate <=> Iminoaspartate. L-Aspartate + Oxygen <=> Iminoaspartate + Hydrogen peroxide (R00481, EC 1.4.3.16). Catalysed by L-aspartate oxidase: Sps_02442. Alternatively: L-Aspartate + NAD+ <=> Iminoaspartate + NADH + H+ (R07410, EC 1.4.1.29). Catalysed by iminosuccinate reductase: Sps_01099.
2) Iminoaspartate <=> Quinolinate. Quinolinate + 2 H2O + Orthophosphate <=> Iminoaspartate + Glycerone phosphate (R04292, EC 2.5.1.72). Catalysed by quinolinate synthase: Sps_00792.
3) Quinolinate <=> Nicotinate D-ribonucleotide. Nicotinate D-ribonucleotide + Diphosphate + CO2 <=> Quinolinate + 5-Phospho-alpha-D-ribose 1-diphosphate (R03348, EC 2.4.2.19). Catalysed by nicotinate-nucleotide pyrophosphorylase (carboxylating): Sps_05383.
4) Nicotinate D-ribonucleotide <=> Deamino-NAD+. ATP + Nicotinate D-ribonucleotide <=> Diphosphate + Deamino-NAD+ (R03005, EC 2.7.7.18). Catalysed by nicotinate-nucleotide adenylyltransferase: Sps_04372.
5) Deamino-NAD+ <=> NAD+. ATP + Deamino-NAD+ + Ammonia <=> AMP + Diphosphate + NAD+ (R00189, EC 6.3.1.5). Catalysed by NAD+ synthase: Sps_00432.

Reaction sequence 29
1) UDP <=> dUDP. Reaction R02018 (Sps_00809, Sps_00808), as in step 7 of reaction sequence 18.
2) dUDP <=> dUTP. Reaction R02331 (Sps_03585), as in step 8 of reaction sequence 18.
3) dUTP <=> dUMP. dUTP + H2O <=> dUMP + Diphosphate (R02100, EC 3.6.1.23). Catalysed by dUTP diphosphatase: Sps_03303.
4) dUMP <=> dTMP. dUMP + 5,10-Methylenetetrahydrofolate <=> Dihydrofolate + dTMP (R02101, EC 2.1.1.45). Catalysed by thymidylate synthase: Sps_02447.
5) dTMP <=> dTDP. ATP + dTMP <=> ADP + dTDP (R02094, EC 2.7.4.9). Catalysed by dTMP kinase: Sps_01388.
6) dTDP <=> dTTP. ATP + dTDP <=> ADP + dTTP (R02093, EC 2.7.4.6). Catalysed by nucleoside-diphosphate kinase: Sps_03585.

Reaction sequence 30 (genes listed for only part of it)
1) AMP <=> IMP. Reaction R00181. No gene is listed for this step.
2) IMP <=> Inosine. IMP + H2O <=> Inosine + Orthophosphate (R01126, EC 3.1.3.5, 3.1.3.-). Catalysed by 5'-nucleotidase: Sps_03841; 5'-nucleotidase: Sps_00482; 5'/3'-nucleotidase: Sps_00027, Sps_04102; 5'-nucleotidase / UDP-sugar diphosphatase: Sps_01411, Sps_01412; GMP/IMP 5'-nucleotidase: Sps_05444.
3) From the substrate of step 1: AMP <=> Adenosine. AMP + H2O <=> Adenosine + Orthophosphate (R00183, EC 3.1.3.5). Catalysed by 5'-nucleotidase: Sps_03841; 5'-nucleotidase: Sps_00482; 5'/3'-nucleotidase: Sps_00027, Sps_04102; 5'-nucleotidase / UDP-sugar diphosphatase: Sps_01411, Sps_01412.
4) Adenosine <=> Inosine. Adenosine + H2O <=> Inosine + Ammonia (R01560, EC 3.5.4.4). Catalysed by adenosine deaminase: Sps_04435; purine-nucleoside/S-methyl-5'-thioadenosine phosphorylase / adenosine deaminase: Sps_04398.
5) Inosine <=> Hypoxanthine. Inosine + Orthophosphate <=> Hypoxanthine + alpha-D-Ribose 1-phosphate (R01863, EC 2.4.2.1). Catalysed by purine-nucleoside phosphorylase: Sps_04145, Sps_04232; purine-nucleoside/S-methyl-5'-thioadenosine phosphorylase / adenosine deaminase: Sps_04398; purine/pyrimidine-nucleoside phosphorylase: Sps_05238.
6) Hypoxanthine <=> Xanthine. Hypoxanthine + NAD+ + H2O <=> Xanthine + NADH + H+ (R01768, EC 1.17.1.4). Catalysed by xanthine dehydrogenase small subunit: Sps_01112; xanthine dehydrogenase large subunit: Sps_01111.
7) Xanthine <=> Urate. Xanthine + NAD+ + H2O <=> Urate + NADH + H+ (R02103, EC 1.17.1.4). Catalysed by xanthine dehydrogenase small subunit: Sps_01112; xanthine dehydrogenase large subunit: Sps_01111.

Reaction sequence 31
1) L-Glutamate <=> N-Acetyl-L-glutamate. Acetyl-CoA + L-Glutamate <=> CoA + N-Acetyl-L-glutamate (R00259, EC 2.3.1.1). Catalysed by amino-acid N-acetyltransferase: Sps_03298.
2) N-Acetyl-L-glutamate <=> N-Acetyl-L-glutamate 5-phosphate. ATP + N-Acetyl-L-glutamate <=> ADP + N-Acetyl-L-glutamate 5-phosphate (R02649, EC 2.7.2.8). Catalysed by acetylglutamate kinase: Sps_05421.
3) N-Acetyl-L-glutamate 5-phosphate <=> N-Acetyl-L-glutamate 5-semialdehyde. N-Acetyl-L-glutamate 5-semialdehyde + Orthophosphate + NADP+ <=> N-Acetyl-L-glutamate 5-phosphate + NADPH + H+ (R03443, EC 1.2.1.38). Catalysed by N-acetyl-gamma-glutamyl-phosphate reductase: Sps_05422.
4) N-Acetyl-L-glutamate 5-semialdehyde <=> N-Acetylornithine. N-Acetylornithine + 2-Oxoglutarate <=> N-Acetyl-L-glutamate 5-semialdehyde + L-Glutamate (R02283, EC 2.6.1.11). Catalysed by acetylornithine/N-succinyldiaminopimelate aminotransferase: Sps_05068.
5) N-Acetylornithine <=> L-Ornithine. N-Acetylornithine + H2O <=> Acetate + L-Ornithine (R00669, EC 3.5.1.16). Catalysed by acetylornithine deacetylase: Sps_05423.

Reaction sequence 32
1) IMP <=> Xanthosine 5'-phosphate. IMP + NAD+ + H2O <=> Xanthosine 5'-phosphate + NADH + H+ (R01130, EC 1.1.1.205). Catalysed by IMP dehydrogenase: Sps_03829.
2) Xanthosine 5'-phosphate <=> GMP. ATP + Xanthosine 5'-phosphate + Ammonia <=> AMP + Diphosphate + GMP (R01230, EC 6.3.5.2). Catalysed by GMP synthase (glutamine-hydrolysing): Sps_03828, Sps_05252. Alternatively: ATP + Xanthosine 5'-phosphate + L-Glutamine + H2O <=> AMP + Diphosphate + GMP + L-Glutamate (R01231, EC 6.3.5.2). Catalysed by GMP synthase (glutamine-hydrolysing): Sps_03828, Sps_05252.
3) GMP <=> GDP. ATP + GMP <=> ADP + GDP (R00332, EC 2.7.4.8). Catalysed by guanylate kinase: Sps_03316.
4) GDP <=> GTP. ATP + GDP <=> ADP + GTP (R00330, EC 2.7.4.6). Catalysed by nucleoside-diphosphate kinase: Sps_03585.

Reaction sequence 33
1) UMP <=> UDP. ATP + UMP <=> ADP + UDP (R00158, EC 2.7.4.22). Catalysed by uridylate kinase: Sps_02130.
2) UDP <=> UTP. ATP + UDP <=> ADP + UTP (R00156, EC 2.7.4.6). Catalysed by nucleoside-diphosphate kinase: Sps_03585.
3) UTP <=> CTP. ATP + UTP + Ammonia <=> ADP + Orthophosphate + CTP (R00571, EC 6.3.4.2). Catalysed by CTP synthase: Sps_04108. Alternatively: ATP + UTP + L-Glutamine + H2O <=> ADP + Orthophosphate + CTP + L-Glutamate (R00573, EC 6.3.4.2). Catalysed by CTP synthase: Sps_04108.
4) CTP <=> CDP. ATP + CDP <=> ADP + CTP (R00570, EC 2.7.4.6). Catalysed by nucleoside-diphosphate kinase: Sps_03585.

Reaction sequence 34
1) Sedoheptulose 7-phosphate <=> D-glycero-beta-D-manno-Heptose 7-phosphate (R05645, EC 5.3.1.28). Catalysed by D-sedoheptulose 7-phosphate isomerase: Sps_03526, Sps_05399.
2) D-glycero-beta-D-manno-Heptose 7-phosphate <=> D-glycero-beta-D-manno-Heptose 1,7-bisphosphate. ATP + D-glycero-beta-D-manno-Heptose 7-phosphate <=> ADP + D-glycero-beta-D-manno-Heptose 1,7-bisphosphate (R05646, EC 2.7.1.167). Catalysed by D-beta-D-heptose 7-phosphate kinase / D-beta-D-heptose 1-phosphate adenosyltransferase: Sps_00161.
3) D-glycero-beta-D-manno-Heptose 1,7-bisphosphate <=> D-glycero-beta-D-manno-Heptose 1-phosphate. D-glycero-beta-D-manno-Heptose 1,7-bisphosphate + H2O <=> D-glycero-beta-D-manno-Heptose 1-phosphate + Orthophosphate (R05647, EC 3.1.3.82). Catalysed by D-glycero-D-manno-heptose 1,7-bisphosphate phosphatase: Sps_03381.
4) D-glycero-beta-D-manno-Heptose 1-phosphate <=> ADP-D-glycero-beta-D-manno-heptose. ATP + D-glycero-beta-D-manno-Heptose 1-phosphate <=> Diphosphate + ADP-D-glycero-beta-D-manno-heptose (R05644, EC 2.7.7.70). Catalysed by D-beta-D-heptose 7-phosphate kinase / D-beta-D-heptose 1-phosphate adenosyltransferase: Sps_00161.
5) ADP-D-glycero-beta-D-manno-heptose <=> ADP-L-glycero-beta-D-manno-heptose (R05176, EC 5.1.3.20). Catalysed by ADP-L-glycero-D-manno-heptose 6-epimerase: Sps_00160.

Reaction sequence 35
1) L-Tyrosine <=> 3-(4-Hydroxyphenyl)pyruvate. L-Tyrosine + 2-Oxoglutarate <=> 3-(4-Hydroxyphenyl)pyruvate + L-Glutamate (R00734, EC 2.6.1.1, 2.6.1.57, 2.6.1.9). Catalysed by aspartate aminotransferase: Sps_00814; histidinol-phosphate aminotransferase: Sps_01320; aromatic-amino-acid transaminase: Sps_00911.
2) 3-(4-Hydroxyphenyl)pyruvate <=> Homogentisate. 3-(4-Hydroxyphenyl)pyruvate + Oxygen <=> Homogentisate + CO2 (R02521, EC 1.13.11.27). Catalysed by 4-hydroxyphenylpyruvate dioxygenase: Sps_01431.
3) Homogentisate <=> 4-Maleylacetoacetate. Homogentisate + Oxygen <=> 4-Maleylacetoacetate (R02519, EC 1.13.11.5). Catalysed by homogentisate 1,2-dioxygenase: Sps_00843.
4) 4-Maleylacetoacetate <=> 4-Fumarylacetoacetate (R03181, EC 5.2.1.2). Catalysed by maleylacetoacetate isomerase: Sps_03662.
5) 4-Fumarylacetoacetate <=> Acetoacetate + Fumarate. Acetoacetate + Fumarate <=> 4-Fumarylacetoacetate + H2O (R01364, EC 3.7.1.2). Catalysed by fumarylacetoacetate (FAA) hydrolase: Sps_03663.

Reaction sequence 36
1) Pantothenate <=> D-4'-Phosphopantothenate. ATP + Pantothenate <=> ADP + D-4'-Phosphopantothenate (R03018, EC 2.7.1.33). Catalysed by type I pantothenate kinase: Sps_00346.
2) D-4'-Phosphopantothenate <=> (R)-4'-Phosphopantothenoyl-L-cysteine. CTP + D-4'-Phosphopantothenate + L-Cysteine <=> CMP + Diphosphate + (R)-4'-Phosphopantothenoyl-L-cysteine (R04231, EC 6.3.2.5). Catalysed by phosphopantothenoylcysteine decarboxylase / phosphopantothenate---cysteine ligase: Sps_03302.
3) (R)-4'-Phosphopantothenoyl-L-cysteine <=> Pantetheine 4'-phosphate. (R)-4'-Phosphopantothenoyl-L-cysteine <=> Pantetheine 4'-phosphate + CO2 (R03269, EC 4.1.1.36). Catalysed by phosphopantothenoylcysteine decarboxylase / phosphopantothenate---cysteine ligase: Sps_03302.
4) Pantetheine 4'-phosphate <=> Dephospho-CoA. ATP + Pantetheine 4'-phosphate <=> Diphosphate + Dephospho-CoA (R03035, EC 2.7.7.3). Catalysed by pantetheine-phosphate adenylyltransferase: Sps_00162.
5) Dephospho-CoA <=> CoA. ATP + Dephospho-CoA <=> ADP + CoA (R00130, EC 2.7.1.24). Catalysed by dephospho-CoA kinase: Sps_05388.

Reaction sequence 37
1) Pimeloyl-[acyl-carrier protein] <=> 8-Amino-7-oxononanoate. Pimeloyl-[acyl-carrier protein] + L-Alanine <=> 8-Amino-7-oxononanoate + Acyl-carrier protein + CO2 (R10124, EC 2.3.1.47). Catalysed by 8-amino-7-oxononanoate synthase: Sps_01603.
2) New starting compound: Pimeloyl-CoA <=> 8-Amino-7-oxononanoate. Pimeloyl-CoA + L-Alanine <=> 8-Amino-7-oxononanoate + CoA + CO2 (R03210, EC 2.3.1.47). Catalysed by 8-amino-7-oxononanoate synthase: Sps_01603.
3) 8-Amino-7-oxononanoate <=> 7,8-Diaminononanoate. S-Adenosyl-L-methionine + 8-Amino-7-oxononanoate <=> S-Adenosyl-4-methylthio-2-oxobutanoate + 7,8-Diaminononanoate (R03231, EC 2.6.1.62). Catalysed by adenosylmethionine---8-amino-7-oxononanoate aminotransferase: Sps_01605.
4) 7,8-Diaminononanoate <=> Dethiobiotin. ATP + 7,8-Diaminononanoate + CO2 <=> ADP + Orthophosphate + Dethiobiotin (R03182, EC 6.3.3.3). Catalysed by dethiobiotin synthetase: Sps_01601.
5) Dethiobiotin <=> Biotin. Dethiobiotin + Sulfur donor + 2 S-Adenosyl-L-methionine + 2 e- + 2 H+ <=> Biotin + 2 L-Methionine + 2 5'-Deoxyadenosine (R01078, EC 2.8.1.6). Catalysed by biotin synthase: Sps_01604.

Reaction sequence 38
1) GTP <=> (8S)-3',8-Cyclo-7,8-dihydroguanosine 5'-triphosphate. GTP + S-Adenosyl-L-methionine + Reduced acceptor <=> (8S)-3',8-Cyclo-7,8-dihydroguanosine 5'-triphosphate + 5'-Deoxyadenosine + L-Methionine + Acceptor (R09394, EC 4.1.99.22). Catalysed by GTP 3',8-cyclase: Sps_00166, Sps_05500.
2) (8S)-3',8-Cyclo-7,8-dihydroguanosine 5'-triphosphate <=> Precursor Z. (8S)-3',8-Cyclo-7,8-dihydroguanosine 5'-triphosphate + H2O <=> Precursor Z + Diphosphate (R11372, EC 4.6.1.17). Catalysed by cyclic pyranopterin monophosphate synthase: Sps_05499.
3) Precursor Z <=> Molybdopterin. Precursor Z + 2 Thiocarboxy-[sulfur-carrier protein] <=> Molybdopterin + 2 Sulfur-carrier protein (R09395, EC 2.8.1.12). Catalysed by molybdopterin synthase catalytic subunit: Sps_05497.
4) Molybdopterin <=> Adenylated molybdopterin. ATP + Molybdopterin <=> Diphosphate + Adenylated molybdopterin (R09726, EC 2.7.7.75). Catalysed by molybdopterin adenylyltransferase: Sps_05619.
5) Adenylated molybdopterin <=> Molybdoenzyme molybdenum cofactor. Adenylated molybdopterin + Molybdate <=> Molybdoenzyme molybdenum cofactor + AMP + H2O (R09735, EC 2.10.1.1). Catalysed by molybdopterin molybdotransferase: Sps_00167, Sps_05475.

Reaction sequence 39
1) IMP <=> N6-(1,2-Dicarboxyethyl)-AMP. GTP + IMP + L-Aspartate <=> GDP + Orthophosphate + N6-(1,2-Dicarboxyethyl)-AMP (R01135, EC 6.3.4.4). Catalysed by adenylosuccinate synthase: Sps_00867, Sps_05187.
2) N6-(1,2-Dicarboxyethyl)-AMP <=> AMP. N6-(1,2-Dicarboxyethyl)-AMP <=> Fumarate + AMP (R01083, EC 4.3.2.2). Catalysed by adenylosuccinate lyase: Sps_00558.
3) AMP <=> ADP. ATP + AMP <=> 2 ADP (R00127, EC 2.7.4.3). Catalysed by adenylate kinase: Sps_01666.
4) ADP <=> ATP. ATP + NDP <=> ADP + Nucleoside triphosphate (R00331, EC 2.7.4.6). Catalysed by nucleoside-diphosphate kinase: Sps_03585.

Reaction sequence 40
1) L-Arginine <=> Agmatine. L-Arginine <=> Agmatine + CO2 (R00566, EC 4.1.1.19). Catalysed by arginine decarboxylase: Sps_01345.
2) Agmatine <=> Putrescine. Agmatine + H2O <=> Putrescine + Urea (R01157, EC 3.5.3.11). Catalysed by agmatinase: Sps_01343.
3) New starting compound: S-Adenosyl-L-methionine <=> S-Adenosylmethioninamine. S-Adenosyl-L-methionine + H+ <=> S-Adenosylmethioninamine + CO2 (R00178, EC 4.1.1.50). Catalysed by S-adenosylmethionine decarboxylase: Sps_01344.
4) S-Adenosylmethioninamine + Putrescine <=> Spermidine. S-Adenosylmethioninamine + Putrescine <=> 5'-Methylthioadenosine + Spermidine (R01920, EC 2.5.1.16). Catalysed by spermidine synthase: Sps_05012.

Reaction sequence 41
1) D-Ribulose 5-phosphate <=> D-Arabinose 5-phosphate. D-Arabinose 5-phosphate <=> D-Ribulose 5-phosphate (R01530, EC 5.3.1.13). Catalysed by arabinose-5-phosphate isomerase: Sps_05203.
2) D-Arabinose 5-phosphate <=> 3-Deoxy-D-manno-octulosonate 8-phosphate. 3-Deoxy-D-manno-octulosonate 8-phosphate + Orthophosphate <=> Phosphoenolpyruvate + D-Arabinose 5-phosphate + H2O (R03254, EC 2.5.1.55). Catalysed by 2-dehydro-3-deoxyphosphooctonate aldolase (KDO 8-P synthase): Sps_04335.
3) 3-Deoxy-D-manno-octulosonate 8-phosphate <=> 3-Deoxy-D-manno-octulosonate. 3-Deoxy-D-manno-octulosonate 8-phosphate + H2O <=> 3-Deoxy-D-manno-octulosonate + Orthophosphate (R03350, EC 3.1.3.45). Catalysed by 3-deoxy-D-manno-octulosonate 8-phosphate phosphatase (KDO 8-P phosphatase): Sps_05204.
4) 3-Deoxy-D-manno-octulosonate <=> CMP-3-deoxy-D-manno-octulosonate. CTP + 3-Deoxy-D-manno-octulosonate <=> Diphosphate + CMP-3-deoxy-D-manno-octulosonate (R03351, EC 2.7.7.38). Catalysed by 3-deoxy-manno-octulosonate cytidylyltransferase (CMP-KDO synthetase): Sps_00647.

Reaction sequence 42
1) Tetrahydrofolate <=> 5,10-Methylenetetrahydrofolate. 5,10-Methylenetetrahydrofolate + Glycine + H2O <=> Tetrahydrofolate + L-Serine (R00945, EC 2.1.2.1). Catalysed by glycine hydroxymethyltransferase: Sps_00695, Sps_00701, Sps_04127.
2) 5,10-Methylenetetrahydrofolate <=> 5,10-Methenyltetrahydrofolate. 5,10-Methylenetetrahydrofolate + NADP+ <=> 5,10-Methenyltetrahydrofolate + NADPH (R01220, EC 1.5.1.5). Catalysed by methylenetetrahydrofolate dehydrogenase (NADP+) / methenyltetrahydrofolate cyclohydrolase: Sps_01887.
3) 5,10-Methenyltetrahydrofolate <=> 10-Formyltetrahydrofolate. 5,10-Methenyltetrahydrofolate + H2O <=> 10-Formyltetrahydrofolate + H+ (R01655, EC 3.5.4.9). Catalysed by methylenetetrahydrofolate dehydrogenase (NADP+) / methenyltetrahydrofolate cyclohydrolase: Sps_01887.
4) 10-Formyltetrahydrofolate <=> Tetrahydrofolate. Tetrahydrofolate + Formate + ATP <=> ADP + Orthophosphate + 10-Formyltetrahydrofolate (R00943, EC 6.3.4.3). Catalysed by formate--tetrahydrofolate ligase: Sps_05297.

Reaction sequence 43 (genes listed for only part of it)
1) L-Histidine <=> Urocanate. L-Histidine <=> Urocanate + Ammonia (R01168, EC 4.3.1.3). Catalysed by histidine ammonia-lyase: Sps_03336, Sps_05585.
2) Urocanate <=> 4-Imidazolone-5-propanoate. 4-Imidazolone-5-propanoate <=> Urocanate + H2O (R02914, EC 4.2.1.49). Catalysed by urocanate hydratase: Sps_05586.
3) 4-Imidazolone-5-propanoate <=> N-Formimino-L-glutamate. 4-Imidazolone-5-propanoate + H2O <=> N-Formimino-L-glutamate (R02288, EC 3.5.2.7). Catalysed by imidazolonepropionase: Sps_05588.
4) N-Formimino-L-glutamate <=> N-Formyl-L-glutamate. Reaction R02286. No gene is listed for this step.
5) N-Formyl-L-glutamate <=> L-Glutamate. Reaction R00525. No gene is listed for this step.
Alternative to steps 4-5: N-Formimino-L-glutamate <=> L-Glutamate. N-Formimino-L-glutamate + H2O <=> L-Glutamate + Formamide (R02285, EC 3.5.3.8). Catalysed by formiminoglutamase: Sps_03048.

Reaction sequence 44
1) beta-D-Glucose 6-phosphate <=> D-Glucono-1,5-lactone 6-phosphate. Reaction R02736 (Sps_01122), as in step 1 of reaction sequence 5.
2) D-Glucono-1,5-lactone 6-phosphate <=> 6-Phospho-D-gluconate. Reaction R02035 (Sps_01121), as in step 2 of reaction sequence 5.
3) 6-Phospho-D-gluconate <=> 2-Dehydro-3-deoxy-6-phospho-D-gluconate. 6-Phospho-D-gluconate <=> 2-Dehydro-3-deoxy-6-phospho-D-gluconate + H2O (R02036, EC 4.2.1.12). Catalysed by phosphogluconate dehydratase: Sps_01120.
4) 2-Dehydro-3-deoxy-6-phospho-D-gluconate <=> D-Glyceraldehyde 3-phosphate + Pyruvate (R05605, EC 4.1.2.14). Catalysed by 2-dehydro-3-deoxyphosphogluconate aldolase / (4S)-4-hydroxy-2-oxoglutarate aldolase: Sps_01119.

Reaction sequence 45
1) Sulfate <=> Adenylyl sulfate. ATP + Sulfate <=> Diphosphate + Adenylyl sulfate (R00529, EC 2.7.7.4). Catalysed by sulfate adenylyltransferase subunit 1: Sps_03701; sulfate adenylyltransferase subunit 2: Sps_03703.
2) Adenylyl sulfate <=> 3'-Phosphoadenylyl sulfate. ATP + Adenylyl sulfate <=> ADP + 3'-Phosphoadenylyl sulfate (R00509, EC 2.7.1.25). Catalysed by adenylylsulfate kinase: Sps_03699.
3) 3'-Phosphoadenylyl sulfate <=> Sulfite. Thioredoxin + 3'-Phosphoadenylyl sulfate <=> Thioredoxin disulfide + Sulfite + Adenosine 3',5'-bisphosphate (R02021, EC 1.8.4.8). Catalysed by phosphoadenosine phosphosulfate reductase: Sps_02798.
4) Sulfite <=> Hydrogen sulfide. Hydrogen sulfide + 3 NADP+ + 3 H2O <=> Sulfite + 3 NADPH + 3 H+ (R00858, EC 1.8.1.2). Catalysed by sulfite reductase (NADPH) flavoprotein alpha-component: Sps_02800; sulfite reductase (NADPH) hemoprotein beta-component: Sps_02799.

Reaction sequence 46
1) Glycine + Lipoylprotein <=> [Protein]-S8-aminomethyldihydrolipoyllysine + CO2 (R03425, EC 1.4.4.2). Catalysed by glycine cleavage system P protein (glycine dehydrogenase): Sps_00697, Sps_04848.
2) [Protein]-S8-aminomethyldihydrolipoyllysine + Tetrahydrofolate <=> Dihydrolipoylprotein + 5,10-Methylenetetrahydrofolate + Ammonia (R04125, EC 2.1.2.10). Catalysed by glycine cleavage system T protein (aminomethyltransferase): Sps_00691, Sps_04850.
3) Dihydrolipoylprotein <=> Lipoylprotein. Dihydrolipoylprotein + NAD+ <=> Lipoylprotein + NADH + H+ (R03815, EC 1.8.1.4). Catalysed by dihydrolipoyl dehydrogenase: Sps_05377.
4) From the substrate of step 2: Glycine + Tetrahydrofolate <=> Ammonia + 5,10-Methylenetetrahydrofolate. Glycine + Tetrahydrofolate + NAD+ <=> 5,10-Methylenetetrahydrofolate + Ammonia + CO2 + NADH + H+ (R01221, EC 1.4.1.27). Catalysed by glycine cleavage system P protein (glycine dehydrogenase): Sps_00697, Sps_04848; dihydrolipoyl dehydrogenase: Sps_05377; glycine cleavage system T protein (aminomethyltransferase): Sps_00691, Sps_04850; glycine cleavage system H protein: Sps_00696, Sps_04849.

Reaction sequence 47
1) D-Galactose <=> alpha-D-Galactose (R10619, EC 5.1.3.3). Catalysed by aldose 1-epimerase: Sps_02924.
2) alpha-D-Galactose <=> alpha-D-Galactose 1-phosphate. ATP + alpha-D-Galactose <=> ADP + alpha-D-Galactose 1-phosphate (R01092, EC 2.7.1.6). Catalysed by galactokinase: Sps_02923.
3) alpha-D-Galactose 1-phosphate + UDP-glucose <=> UDP-alpha-D-galactose + D-Glucose 1-phosphate. UDP-glucose + alpha-D-Galactose 1-phosphate <=> D-Glucose 1-phosphate + UDP-alpha-D-galactose (R00955, EC 2.7.7.12). Catalysed by UDPglucose--hexose-1-phosphate uridylyltransferase: Sps_00717.
4) UDP-alpha-D-galactose <=> UDP-glucose. UDP-glucose <=> UDP-alpha-D-galactose (R00291, EC 5.1.3.2). Catalysed by UDP-glucose 4-epimerase: Sps_03668, Sps_03721.

Reaction sequence 48
1) Nitrate <=> Nitrite. Nitrite + Acceptor + H2O <=> Nitrate + Reduced acceptor (R00798, EC 1.7.99.-). Catalysed by nitrate reductase (cytochrome): Sps_01260, Sps_02872; nitrate reductase (cytochrome), electron transfer subunit: Sps_01259, Sps_02873. Alternatively: 2 Ferrocytochrome + Nitrate <=> 2 Ferricytochrome + Nitrite + H2O (R03071, EC 1.9.6.1). Catalysed by nitrate reductase (cytochrome): Sps_01260, Sps_02872.
2) Nitrite <=> Ammonia. Ammonia + 3 NAD+ + 2 H2O <=> Nitrite + 3 NADH + 3 H+ (R00787, EC 1.7.1.15). Catalysed by nitrite reductase (NADH) large subunit: Sps_01592; nitrite reductase (NADH) small subunit: Sps_01591. Alternatively: Ammonia + 2 H2O + 6 Ferricytochrome c <=> Nitrite + 6 Ferrocytochrome c + 6 H+ (R05712, EC 1.7.2.2). Catalysed by nitrite reductase (cytochrome c-552): Sps_02599, Sps_04168, Sps_05255.

Reaction sequence 49
1) 3-Methyl-2-oxobutanoic acid + Acetyl-CoA <=> alpha-Isopropylmalate. alpha-Isopropylmalate + CoA <=> Acetyl-CoA + 3-Methyl-2-oxobutanoic acid + H2O (R01213, EC 2.3.3.13). Catalysed by 2-isopropylmalate synthase: Sps_03290.
2) alpha-Isopropylmalate => (2R,3S)-3-Isopropylmalate. alpha-Isopropylmalate <=> 2-Isopropylmaleate + H2O (R03968, EC 4.2.1.33). Catalysed by 3-isopropylmalate/(R)-2-methylmalate dehydratase large subunit: Sps_03287; 3-isopropylmalate/(R)-2-methylmalate dehydratase small subunit: Sps_03286. Then: (2R,3S)-3-Isopropylmalate <=> 2-Isopropylmaleate + H2O (R04001, EC 4.2.1.33). Catalysed by 3-isopropylmalate/(R)-2-methylmalate dehydratase large subunit: Sps_03287; 3-isopropylmalate/(R)-2-methylmalate dehydratase small subunit: Sps_03286.
3) (2R,3S)-3-Isopropylmalate <=> 4-Methyl-2-oxopentanoate. (2R,3S)-3-Isopropylmalate + NAD+ <=> (2S)-2-Isopropyl-3-oxosuccinate + NADH + H+ (R04426, EC 1.1.1.85). Catalysed by 3-isopropylmalate dehydrogenase: Sps_03289. Then: 4-Methyl-2-oxopentanoate + CO2 <=> (2S)-2-Isopropyl-3-oxosuccinate (R01652). Non-enzymatic.

Reaction sequence 50
1) D-Glucose 1-phosphate <=> dTDP-glucose. dTTP + D-Glucose 1-phosphate <=> Diphosphate + dTDP-glucose (R02328, EC 2.7.7.24). Catalysed by glucose-1-phosphate thymidylyltransferase: Sps_03696, Sps_03729.
2) dTDP-glucose <=> dTDP-4-oxo-6-deoxy-D-glucose. dTDP-glucose <=> dTDP-4-oxo-6-deoxy-D-glucose + H2O (R06513, EC 4.2.1.46). Catalysed by dTDP-glucose 4,6-dehydratase: Sps_00148, Sps_03733.
3) dTDP-4-oxo-6-deoxy-D-glucose <=> dTDP-4-dehydro-beta-L-rhamnose (R06514, EC 5.1.3.13). Catalysed by dTDP-4-dehydrorhamnose 3,5-epimerase: Sps_00149, Sps_03722.
4) dTDP-4-dehydro-beta-L-rhamnose <=> dTDP-L-rhamnose. dTDP-L-rhamnose + NADP+ <=> dTDP-4-dehydro-beta-L-rhamnose + NADPH + H+ (R02777, EC 1.1.1.133). Catalysed by dTDP-4-dehydrorhamnose reductase: Sps_00147.

Name of this pathway: Metabolic pathways - Shewanella psychrophila
KEGG pathway spsw01100
